Skeletal Muscle ['T1(81461)'] (ACabbia/tissueModels-distance): Nucleotide interconversion
Organism: an organism or community that the file does not name
5 reactions and 8 genes.
The model file names no subsystems; reactions are grouped by the subsystem or pathway that their identifiers have in BiGG, VMH, KEGG or MetaCyc, so a group may be only a fragment of its pathway.

1. 2-Deoxyadenosine 5-diphosphate:oxidized-thioredoxin 2-oxidoreductase Purine metabolism EC:1.17.4.1
   dATP(4-) + H2O + thioredoxin disulfide => ATP(4-) + thioredoxin  (cytoplasm)
   Genes: HGNC:10451 and HGNC:10452 and HGNC:17296

2. ATP:AMP phosphotransferase Purine metabolism EC:2.7.4.11
   ATP(4-) + dAMP(2-) <=> ADP(3-) + dADP(3-)  (cytoplasm)
   Genes: HGNC:20091 or HGNC:361 or HGNC:362 or HGNC:363 or HGNC:365

3. ATP:deoxyguanosine 5-phosphotransferase Purine metabolism EC:2.7.1.113
   ATP(4-) + 2'-deoxyguanosine => ADP(3-) + dGMP(2-) + H+  (cytoplasm)

4. 2-Deoxyadenosine 5-diphosphate:oxidized-thioredoxin 2-oxidoreductase Purine metabolism EC:1.17.4.1
   dCTP + H2O + thioredoxin disulfide <=> CTP(4-) + thioredoxin  (cytoplasm)
   Genes: HGNC:10451 and HGNC:10452 and HGNC:17296

5. Guanosine aminohydrolase EC:3.5.4.15
   guanosine + H2O + H+ <=> ammonium + xanthosine  (cytoplasm)